Sphingolipid metabolism in Klebsiella pneumoniae UHKPC45
Subsystem of AGORA2 Klebsiella pneumoniae UHKPC45, a genome-scale metabolic model of Klebsiella pneumoniae UHKPC45, version 2.01. It holds 12 reactions and 13 genes.
Reactions are grouped by the subsystem they have in other AGORA2 strains.

1. N-Acetyl-D-galactosaminyl-(N-acetylneuraminyl)-D-galactosyl-D-glucosylceramide Hydrolase (AGAGGCERH)
   N-Acetyl-D-galactosaminyl-1,4-beta-N-acetylneuraminyl-2,3-alpha-D- galactosyl-1,4-beta-D-glucosylceramide + H2O ⇌ N-acetylneuraminate + GA2  (cytoplasm)
   Genes: Y972_RS17655 or WP_002912825.1 or WP_004151964.1 or Y972_RS23350 or Y972_RS16865

2. (N-Acetylneuraminyl)-D-galactosyl-D-glucosylceramide hydrolase (DGALGCH)
   beta-D-Galactosyl-1,4-beta-D-glucosylceramide + N-acetylneuraminate ⇌ alpha-N-acetylneuraminosyl-(2->3)-beta-D-galactosyl-(1->4)-beta-D-glucosylceramide(1-) + H2O  (cytoplasm)
   Genes: Y972_RS23350 or WP_004151964.1 or WP_002912825.1 or Y972_RS17655 or Y972_RS16865

3. beta-D-Galactosyl-1,4-beta-D-glucosylceramide galactohydrolase (BGBGCGH)
   beta-D-Galactosyl-1,4-beta-D-glucosylceramide + H2O ⇌ D-Galactose + D-glucosyl-N-acylsphingosine  (cytoplasm)
   Genes: WP_002892001.1 or Y972_RS06795 or Y972_RS25040

4. beta-D-Galactosyl-1,4-beta-D-glucosylceramide galactohydrolase (BGSLGCGH)
   beta-D-Galactosyl-1,4-beta-D-glucosylceramide + H2O ⇌ beta D-Galactose + D-glucosyl-N-acylsphingosine  (cytoplasm)
   Genes: Y972_RS25040 or WP_002892001.1 or Y972_RS06795

5. Phosphatidate Phosphatase (HMR_0767), EC 3.1.3.4
   ceramide 1-phosphate(2-) + H2O → N-acylsphingosine + phosphate  (cytoplasm)
   Genes: WP_002911505.1

6. Sphingomyelin Synthase (Homo Sapiens) (SMS)
   N-acylsphingosine + Phosphatidylcholine → diglyceride + sphingomyelin betaine  (cytoplasm)
   Genes: WP_002921035.1

7. Sphingomyelin Phosphodiesterase (HMR_0795), EC 3.1.4.12
   H2O + sphingomyelin betaine → choline phosphate(1-) + N-acylsphingosine + H+  (cytoplasm)
   Genes: Y972_RS10085 or WP_002886704.1

8. S-Adenosyl-L-Methionine:Phosphodimethylethanolamine N-Methyltransferase (r0789), EC 2.1.1.103
   Phosphodimethylethanolamine + S-Adenosyl-L-methionine ⇌ S-Adenosyl-L-homocysteine + choline phosphate(1-)  (cytoplasm)
   Genes: WP_004150429.1

9. S-Adenosyl-L-Methionine:Methylethanolamine Phosphate N-Methyltransferase (r0788), EC 2.1.1.103
   N-methylethanolaminium phosphate(1-) + S-Adenosyl-L-methionine ⇌ Phosphodimethylethanolamine + S-Adenosyl-L-homocysteine + 2 H+  (cytoplasm)
   Genes: WP_004150429.1

10. Phosphatidate Phosphatase (HMR_0775), EC 3.1.3.4
   H2O + sphingosine 1-phosphate(1-) → phosphate + sphingosine(1+)  (cytoplasm)
   Genes: WP_002911505.1

11. Sialidase, Cytosol (Neu2) (NEU21)
   N-acetylneuraminosyl-D-galactosyl-N-acetyl-D-galactosaminyl-(N-acetylneuraminosyl)-D-galactosyl-D-glucosylceramide dianion + H2O → N-acetylneuraminate + ganglioside GM1  (cytoplasm)
   Genes: Y972_RS16865 or WP_004151964.1 or WP_002912825.1 or Y972_RS23350 or Y972_RS17655

12. 3-Sn-Phosphatidate Phosphohydrolase Sphingolipid Metabolism (r0787), EC 3.1.3.4
   H2O + (2S,3R)-2-azaniumyl-3-hydroxyoctadecyl phosphate → phosphate + sphinganine(1+)  (cytoplasm)
   Genes: WP_002911505.1